Glycine and Serine Metabolism in an organism or community that the file does not name
Subsystem of SRR9220159.asm1 (Gibbons-Lab/2021_microbiome_course_data), a genome-scale metabolic model of an organism or community that the file does not name. It holds 17 reactions and 30 genes.
The model file names no subsystems; reactions are grouped by the subsystem or pathway that their identifiers have in BiGG, VMH, KEGG or MetaCyc, so a group may be only a fragment of its pathway.

1. 4-hydroxy-L-threonine aldolase (4HTHRA)
   4-Hydroxy-L-threonine ⇌ Glycolaldehyde + Glycine  (cytosol)
   Genes: k141_71_54

2. Glycine hydroxymethyltransferase, reversible (GHMT2r), EC 2.1.2.1
   L-Serine + 5,6,7,8-Tetrahydrofolate ⇌ Glycine + H2O + 5,10-Methylenetetrahydrofolate  (cytosol)
   Genes: k141_126_3 or k141_47_78

3. Glycine C-acetyltransferase (GLYAT), EC 2.3.1.29, 2.3.1.37
   Acetyl-CoA + Glycine ⇌ L-2-Amino-3-oxobutanoate + Coenzyme A  (cytosol)
   Genes: k141_87_24

4. (S)-alpha-hydroxyglutarate dehydrogenase (AHGDx), EC 1.1.1.272, 1.1.1.399
   (S)-2-Hydroxyglutarate + Nicotinamide adenine dinucleotide ⇌ 2-Oxoglutarate + H+ + Nicotinamide adenine dinucleotide - reduced  (cytosol)
   Genes: k141_206_59 or k141_215_91

5. D-serine dehydrogenase (DSERDHr)
   Nicotinamide adenine dinucleotide phosphate + D-Serine ⇌ 2-Aminomalonate semialdehyde + H+ + Nicotinamide adenine dinucleotide phosphate - reduced  (cytosol)
   Genes: k141_21_36

6. L-serine dehydrogenase (LSERDHr), EC 1.1.1.276
   Nicotinamide adenine dinucleotide phosphate + L-Serine ⇌ 2-Aminomalonate semialdehyde + H+ + Nicotinamide adenine dinucleotide phosphate - reduced  (cytosol)
   Genes: k141_21_36

7. Glycerate kinase (GLYCK2), EC 2.7.1.165, 2.7.1.31
   ATP + (R)-Glycerate → D-Glycerate 2-phosphate + ADP + H+  (cytosol)
   Genes: k141_215_77 or k141_232_39 or k141_88_52

8. Homoserine dehydrogenase  NADH   irreversible (HSDxi), EC 1.1.1.3
   L-Aspartate 4-semialdehyde + H+ + Nicotinamide adenine dinucleotide - reduced → L-Homoserine + Nicotinamide adenine dinucleotide  (cytosol)
   Genes: k141_235_90

9. Phosphoglycerate dehydrogenase (PGCD), EC 1.1.1.95
   3-Phospho-D-glycerate + Nicotinamide adenine dinucleotide → 3-Phosphohydroxypyruvate + H+ + Nicotinamide adenine dinucleotide - reduced  (cytosol)
   Genes: k141_135_10 or k141_201_37 or k141_206_59

10. Phosphoserine transaminase (PSERT), EC 2.6.1.52
   3-Phosphohydroxypyruvate + L-Glutamate → 2-Oxoglutarate + O-Phospho-L-serine  (cytosol)
   Genes: k141_41_14

11. Phosphoserine phosphatase (L-serine) (PSP_L), EC 3.1.3.3
   H2O + O-Phospho-L-serine → Phosphate + L-Serine  (cytosol)
   Genes: k141_24_29 or k141_253_53

12. L-serine deaminase (SERD_L), EC 4.3.1.15, 4.3.1.17, 4.3.1.19
   L-Serine → Ammonium + Pyruvate  (cytosol)
   Genes: k141_101_18 or k141_113_9 or k141_215_55 or k141_26_9 or k141_88_43 or k141_88_48 or (k141_101_18 and k141_215_55)

13. Phospho-L-serine phosphatase (periplasmic) (PSP_Lpp), EC 3.1.3.3
   H2O + O-Phospho-L-serine → Phosphate + L-Serine  (periplasm)
   Genes: k141_140_68 or k141_60_112

14. Sarcosine oxidase (SARCOX), EC 1.5.3.1
   H2O + O2 + Sarcosine → Formaldehyde + Glycine + Hydrogen peroxide  (cytosol)
   Genes: k141_106_26 or k141_47_81

15. D-serine deaminase (SERD_D), EC 4.3.1.18
   D-Serine → Ammonium + Pyruvate  (cytosol)
   Genes: k141_101_18 or k141_201_8

16. S-2-hydroxyglutarate oxidase (SHGO)
   (S)-2-Hydroxyglutarate + O2 → 2-Oxoglutarate + Hydrogen peroxide  (cytosol)
   Genes: k141_211_4

17. L-threonine dehydrogenase (THRD), EC 1.1.1.103
   Nicotinamide adenine dinucleotide + L-Threonine → L-2-Amino-3-oxobutanoate + H+ + Nicotinamide adenine dinucleotide - reduced  (cytosol)
   Genes: k141_87_23 or k141_94_33

Genes: k141_71_54, k141_206_59, k141_215_91, k141_21_36, k141_126_3, k141_47_78, k141_87_24, k141_215_77, k141_232_39, k141_88_52, k141_235_90, k141_135_10, k141_201_37, k141_41_14, k141_24_29, k141_253_53, k141_140_68, k141_60_112, k141_106_26, k141_47_81, k141_101_18, k141_201_8, k141_113_9, k141_215_55, k141_26_9, k141_88_43, k141_88_48, k141_211_4, k141_87_23, k141_94_33